39485.0 (lanl/friendlyNets): genome-scale metabolic model of Lachnospira eligens
File 39485.0.xml in the GitHub repository lanl/friendlyNets.

The model has 954 reactions, 918 metabolites and 612 genes. Metabolites by compartment: cytosol 825, extracellular space 93.
The model file names no subsystems; reactions are grouped by the subsystem or pathway that their identifiers have in BiGG, VMH, KEGG or MetaCyc, so a group may be only a fragment of its pathway.

Subsystems (reactions, genes):
- Reactions with no subsystem: 198, 181
- Transport: 100, 73
- Exchange and demand reactions: 96, 0
- Purine metabolism: 54, 37
- Pyrimidine metabolism: 43, 30
- Porphyrin and chlorophyll metabolism: 32, 22
- Fatty acid biosynthesis: 28, 22
- Arginine and proline metabolism: 19, 16
- Phenylalanine, tyrosine and tryptophan biosynthesis: 18, 17
- Glycine, serine and threonine metabolism: 16, 19
- Cysteine and methionine metabolism: 15, 22
- Nicotinate and nicotinamide metabolism: 14, 11
- Lysine biosynthesis: 14, 9
- Glycolysis / Gluconeogenesis: 13, 17
- Pentose and glucuronate interconversions: 13, 13
- Pentose phosphate pathway: 13, 15
- Pantothenate and CoA biosynthesis: 12, 8
- Alanine, aspartate and glutamate metabolism: 12, 25
- Ubiquinone and other terpenoid-quinone biosynthesis: 12, 9
- Valine, leucine and isoleucine biosynthesis: 11, 11
- Terpenoid backbone biosynthesis: 11, 7
- Histidine metabolism: 10, 10
- One carbon pool by folate: 10, 9
- Amino sugar and nucleotide sugar metabolism: 10, 9
- Riboflavin metabolism: 9, 5
- Fructose and mannose metabolism: 9, 6
- Thiamine metabolism: 8, 7
- Galactose metabolism: 8, 8
- biotin biosynthesis I: 8, 7
- Peptidoglycan biosynthesis: 7, 5
- Starch and sucrose metabolism: 7, 7
- Folate biosynthesis: 7, 3
- Citrate cycle (TCA cycle): 6, 7
- Propanoate metabolism: 6, 10
- Vitamin B6 metabolism: 6, 5
- Streptomycin biosynthesis: 5, 5
- Valine, leucine and isoleucine degradation: 5, 3
- Glycerophospholipid metabolism: 5, 3
- Glyoxylate and dicarboxylate metabolism: 5, 6
- Pyruvate metabolism: 5, 6
- Methane metabolism: 4, 5
- Phenylalanine metabolism: 4, 14
- Biotin metabolism: 3, 1
- superpathway of chorismate metabolism: 3, 1
- Nitrogen metabolism: 3, 2
- D-Glutamine and D-glutamate metabolism: 3, 3
- Glycerolipid metabolism: 3, 5
- ubiquinol-8 biosynthesis (eukaryotic): 3, 0
- glycine biosynthesis II: 3, 0
- Benzoate degradation: 2, 2
- Taurine and hypotaurine metabolism: 2, 2
- Sulfur metabolism: 2, 4
- Carbon fixation in photosynthetic organisms: 2, 2
- adenosylcobalamin biosynthesis II (aerobic): 2, 1
- D-Alanine metabolism: 2, 2
- long-chain fatty acid activation: 2, 4
- thiazole biosynthesis II (aerobic bacteria): 2, 2
- S-adenosyl-L-methionine cycle I: 1, 1
- (aminomethyl)phosphonate degradation: 1, 1
- 2-deoxy-D-glucose 6-phosphate degradation: 1, 2
- Fatty Acid Degradation: 1, 1
- L-lysine biosynthesis I: 1, 1
- Inositol phosphate metabolism: 1, 1
- rubber biosynthesis: 1, 1
- glycerol degradation V: 1, 3
- Glutathione metabolism: 1, 2
- ATP biosynthesis: 1, 18
- Butanoate metabolism: 1, 4
- superpathway of methylglyoxal degradation: 1, 1
- ophiobolin F biosynthesis: 1, 1
- Fatty acid elongation: 1, 1
- beta-Alanine metabolism: 1, 1
- Lipopolysaccharide biosynthesis: 1, 4
- 9-decynoate biosynthesis: 1, 4
- sedoheptulose bisphosphate bypass: 1, 2
- superpathway of fucose and rhamnose degradation: 1, 1
- thiamine diphosphate biosynthesis I (E. coli): 1, 1
- thiazole biosynthesis I (facultative anaerobic bacteria): 1, 1
- methylerythritol phosphate pathway I: 1, 1
- glycogen degradation I: 1, 2
- Lysine degradation: 1, 0
- Tryptophan metabolism: 1, 0
- L-lysine degradation VII: 1, 0
- poly(ribitol phosphate) wall teichoic acid biosynthesis I (B. subtilis): 1, 0
- enterobacterial common antigen biosynthesis: 1, 0
- trehalose biosynthesis I: 1, 0

Biomass reaction biomass: 0.00719528 Mn2+ + 0.0251172 Phosphatidylglycerol dioctadecanoyl + 0.00309563 Stearoyllipoteichoic acid (n=24), linked, unsubstituted + 0.00309563 Stearoyllipoteichoic acid (n=24), linked, glucose substituted + 0.0251172 phosphatidylethanolamine dioctadecanoyl + 0.00719528 Heme + 0.0251172 Stearoylcardiolipin (B. subtilis) + 0.00309563 Stearoyllipoteichoic acid (n=24), linked, N-acetyl-D-glucosamine + 0.00309563 tcam + 0.00719528 GSH + 0.00719528 Zn2+ + 0.00309563 Stearoyllipoteichoic acid (n=24), linked, D-alanine substituted + 0.00719528 Cl- + 0.00719528 2-Demethylmenaquinone 8 + 0.0116907 dGTP + 0.00719528 S-Adenosyl-L-methionine + 0.409331 Glycine + 0.176189 L-Phenylalanine + RNA transcription + Protein biosynthesis + 0.00719528 Siroheme + 0.161028 L-Proline + 0.00719528 Calomide + 0.00719528 Tetrahydrofolate + 0.00719528 FAD + 0.0544956 L-Tryptophan + 0.0151845 TTP + 0.0424026 GTP + 0.00309563 glycerol teichoic acid (n=45), linked, unsubstituted + 0.11104 L-Tyrosine + 0.186842 L-Threonine + 0.267561 L-Alanine + 0.00719528 Sulfate + 0.0261242 CTP + 0.261005 L-Glutamine + 41.2914 ATP + 0.00719528 NADP + 0.056954 L-Cysteine + 0.00719528 Fe2+ + 0.00719528 BIOT + 0.193398 L-Arginine + 0.00719528 Putrescine + 0.34746 L-Leucine + 0.00719528 UDP-N-acetylglucosamine + 0.00719528 CoA + 0.00719528 ACP + 0.00719528 Spermidine + 0.148326 L-Aspartate + 0.00719528 TPP + 0.00309563 glycerol teichoic acid (n=45), linked, D-ala substituted + 0.00719528 Mg + 0.00309563 Bactoprenyl diphosphate + 0.00719528 NAD + DNA replication + 0.261005 L-Glutamate + 0.00309563 Peptidoglycan polymer (n subunits) + 0.0151845 dATP + 0.00719528 FMN + 0.00719528 Ca2+ + 0.00719528 K+ + 0.216753 L-Serine + 0.00719528 Menaquinone 8 + 0.307716 L-Valine + 0.148326 L-Asparagine + 41.257 H+ + 0.0819482 L-Histidine + 0.113498 L-Methionine + 0.0116907 dCTP + 0.00719528 Riboflavin + 0.270429 L-Isoleucine + 0.0282247 UTP + 0.00719528 5-Methyltetrahydrofolate + 0.00719528 fe3 + 0.323695 L-Lysine + 0.00719528 10-Formyltetrahydrofolate + 0.00309563 glycerol teichoic acid (n=45), linked, glucose substituted + 0.00719528 Ubiquinone-8 + 0.00719528 Co2+ + 0.00719528 Cu2+ + 0.00719528 Pyridoxal phosphate => 0.00719528 Cobinamide + 0.00719528 apo-ACP + Biomass + 41.2498 Phosphate + 0.00719528 Dimethylbenzimidazole + 41.257 ADP + 0.0123825 Peptidoglycan polymer (n-1 subunits) + 45.354 H2O + 0.184897 PPi